AGORA2 Fusobacterium nucleatum subsp polymorphum F0401: Glycine, serine, alanine, and threonine metabolism
Organism: Fusobacterium nucleatum subsp polymorphum F0401
16 reactions and 22 genes.

1. O3-acetyl-L-serine:pyrazole 1-(2-amino-2-carboxyethyl)transferase (ALSPT)
   O-Acetyl-L-serine + Pyrazole ⇌ Acetate + beta-Pyrazol-1-ylalanine + H+  (cytosol)
   Genes: WP_016361355.1

2. aspartate kinase, irreversible (ASPKi)
   L-aspartate + ATP → 4-Phospho-L-aspartate + ADP  (cytosol)
   Genes: 693991.3.1463.peg

3. aspartate-semialdehyde dehydrogenase (ASAD), EC 1.2.1.11
   L-Aspartate 4-semialdehyde + NADP+ + phosphate ⇌ 4-Phospho-L-aspartate + H+ + NADPH  (cytosol)
   Genes: 693991.3.1470_2.peg

4. choline dehydrogenase (CHOLD), EC 1.1.1.-, 1.1.1.1
   Choline + NAD+ → betaine aldehyde + H+ + NADH  (cytosol)
   Genes: HMPREF9369_RS03685

5. glycine cleavage complex (GCCb), EC 2.1.2.10
   S-Aminomethyldihydrolipoylprotein + 5,6,7,8-Tetrahydrofolate → Dihydrolipolprotein + 5,10-Methylenetetrahydrofolate + Ammonium  (cytosol)
   Genes: WP_008700461.1 or HMPREF9369_RS06535

6. homoserine dehydrogenase (NADH) (HSDx), EC 1.1.1.3
   L-homoserine + NAD+ ⇌ L-Aspartate 4-semialdehyde + H+ + NADH  (cytosol)
   Genes: 693991.3.1464.peg

7. homoserine dehydrogenase (NADPH) (HSDy), EC 1.1.1.3
   L-homoserine + NADP+ ⇌ L-Aspartate 4-semialdehyde + H+ + NADPH  (cytosol)
   Genes: 693991.3.1464.peg

8. homoserine kinase (HSK), EC 2.7.1.39
   ATP + L-homoserine → ADP + H+ + O-phosphonato-L-homoserine(2-)  (cytosol)
   Genes: 693991.3.1265_6.peg or 693991.3.1469_6.peg

9. Threonine Synthase (THRS), EC 4.2.3.1
   H2O + O-phosphonato-L-homoserine(2-) → phosphate + L-threonine  (cytosol)
   Genes: 693991.3.1468.peg

10. Threonine aldolase (THRAi)
   L-threonine → Acetaldehyde + Glycine  (cytosol)
   Genes: 693991.3.1369.peg

11. L-Threonine Deaminase (THRD_L), EC 4.3.1.19
   L-threonine → 2-Oxobutanoate + Ammonium  (cytosol)
   Genes: 693991.3.1844_2.peg or 693991.3.1988_1.peg or 693991.3.1989_1.peg

12. 2-Oxobutanoate Dehydrogenase, Cytosolic (OBDHc)
   2-Oxobutanoate + CoA + NAD+ → CO2 + NADH + Propanoyl-CoA  (cytosol)

13. 3-Phospho-D-glycerateNAD+ 2-oxidoreductase (PGCDr), EC 1.1.1.95
   3-Phospho-D-glycerate + NAD+ ⇌ 3-phosphonatooxypyruvate(3-) + H+ + NADH  (cytosol)
   Genes: 693991.3.1219.peg or 693991.3.689.peg

14. Phosphoserine Phosphatase (L-Serine) (PSP_L), EC 3.1.3.3
   H2O + O-Phospho-L-serine → phosphate + L-serine  (cytosol)
   Genes: 693991.3.1302_4.peg or 693991.3.1772_4.peg

15. d_Serine deaminase (SERD_D), EC 4.3.1.18
   D-serine → Ammonium + Pyruvate  (cytosol)
   Genes: HMPREF9369_RS09050 or WP_008701104.1

16. L-Serine-O-sulfate ammonia-lyase (pyruvate-forming) (SERSAL)
   H2O + L-Serine O-sulfate ⇌ H+ + Ammonium + Pyruvate + sulfate  (cytosol)
   Genes: WP_005907153.1 or HMPREF9369_RS03445

Genes: WP_016361355.1, 693991.3.1470_2.peg, 693991.3.1463.peg, HMPREF9369_RS03685, WP_008700461.1, HMPREF9369_RS06535, 693991.3.1464.peg, 693991.3.1265_6.peg, 693991.3.1469_6.peg, 693991.3.1219.peg, 693991.3.689.peg, 693991.3.1302_4.peg, 693991.3.1772_4.peg, HMPREF9369_RS09050, WP_008701104.1, WP_005907153.1, HMPREF9369_RS03445, 693991.3.1369.peg, 693991.3.1844_2.peg, 693991.3.1988_1.peg, 693991.3.1989_1.peg, 693991.3.1468.peg